Path2Models BMID000000140637: Streptomycin biosynthesis
Organism: Flavobacterium johnsoniae (strain ATCC 17061 / DSM 2064 / UW101)
5 reactions and 9 genes.
The model assigns no subsystems; reactions are grouped by the KEGG pathway of their KEGG reaction, so a group may be only a fragment of its pathway. Arrows are two-way because the pipeline did not curate directions.

- H(+) + beta-D-glucose 6-phosphate(2-) + ADP <=> ATP + D-glucopyranose in the intracellular. ATP:D-glucose 6-phosphotransferase (EC 2.7.1.1, 2.7.1.2), encoded by FJOH_RS14085.
- H(+) + dTDP-4-dehydro-6-deoxy-L-mannose(2-) + NADPH <=> NADP(+) + dTDP-6-deoxy-beta-L-mannose in the intracellular. dTDP-6-deoxy-L-talose:NADP+ 4-oxidoreductase (EC 1.1.1.133, 1.1.1.134), encoded by rfbD or MetaCyc_GIXN_345_MONOMER.
- dTDP-4-dehydro-6-deoxy-L-mannose(2-) <=> dTDP-4-dehydro-6-deoxy-alpha-D-glucose in the intracellular. dTDP-4-dehydro-6-deoxy-D-glucose 3,5-epimerase (EC 5.1.3.13), encoded by rfbC or MetaCyc_GIXN_346_MONOMER.
- H2O + dTDP-4-dehydro-6-deoxy-alpha-D-glucose <=> dTDP-alpha-D-glucose in the intracellular. dTDPglucose 4,6-hydro-lyase (EC 4.2.1.46), encoded by rfbB or MetaCyc_GIXN_367_MONOMER.
- H(+) + diphosphate(3-) + dTDP-alpha-D-glucose <=> H(+) + dTTP(3-) + alpha-D-glucose 1-phosphate(2-) in the intracellular. dTTP:alpha-D-glucose-1-phosphate thymidylyltransferase (EC 2.7.7.24, 2.7.7.33), encoded by rfbA or MetaCyc_GIXN_344_MONOMER.

Genes: FJOH_RS14085, rfbD, MetaCyc_GIXN_345_MONOMER, rfbC, MetaCyc_GIXN_346_MONOMER, rfbB, MetaCyc_GIXN_367_MONOMER, rfbA, MetaCyc_GIXN_344_MONOMER